# Cardiolipin Biosynthesis CL(12:0/i-19:0/i-20:0/i-20:0) (SMP0194763)

Organism: Homo sapiens
Category: Metabolite Pathway / Metabolic

## Description
Cardiolipin (CL) is an important component of the inner mitochondrial membrane where it constitutes about 20% of the total lipid composition. It is essential for the optimal function of numerous enzymes that are involved in mitochondrial energy metabolism (Wikipedia). Cardiolipin biosynthesis occurs mainly in the mitochondria, but there also exists an alternative synthesis route for CDP-diacylglycerol that takes place in the endoplasmic reticulum. This second route may supplement this pathway. All membrane-localized enzymes are coloured dark green in the image. First, dihydroxyacetone phosphate (or glycerone phosphate) from glycolysis is used by the cytosolic enzyme glycerol-3-phosphate dehydrogenase [NAD(+)] to synthesize sn-glycerol 3-phosphate. Second, the mitochondrial outer membrane enzyme glycerol-3-phosphate acyltransferase esterifies an acyl-group to the sn-1 position of sn-glycerol 3-phosphate to form 1-acyl-sn-glycerol 3-phosphate (lysophosphatidic acid or LPA). Third, the enzyme 1-acyl-sn-glycerol-3-phosphate acyltransferase converts LPA into phosphatidic acid (PA or 1,2-diacyl-sn-glycerol 3-phosphate) by esterifying an acyl-group to the sn-2 position of the glycerol backbone. PA is then transferred to the inner mitochondrial membrane to continue cardiolipin synthesis. Fourth, magnesium-dependent phosphatidate cytidylyltransferase catalyzes the conversion of PA into CDP-diacylglycerol. Fifth, CDP-diacylglycerol--glycerol-3-phosphate 3-phosphatidyltransferase synthesizes phosphatidylglycerophosphate (PGP). Sixth, phosphatidylglycerophosphatase and protein-tyrosine phosphatase dephosphorylates PGP to form phosphatidylglycerol (PG). Last, cardiolipin synthase catalyzes the synthesis of cardiolipin by transferring a phosphatidyl group from a second CDP-diacylglycerol to PG. It requires a divalent metal cation cofactor.

## Proteins
Glycerol-3-phosphate dehydrogenase [NAD(+)], cytoplasmic (GPD1, P21695); 1-Acyl-sn-glycerol-3-phosphate acyltransferase epsilon (AGPAT5, Q9NUQ2); Phosphatidate cytidylyltransferase 2 (CDS2, O95674); CDP-diacylglycerol--glycerol-3-phosphate 3-phosphatidyltransferase, mitochondrial (PGS1, Q32NB8); Phosphatidylglycerophosphatase and protein-tyrosine phosphatase 1 (PTPMT1, Q8WUK0); Cardiolipin synthase (CRLS1, Q9UJA2); Glycerol-3-phosphate acyltransferase

## Genes in the diagram
GPAM

## Metabolites
CDP-DG(12:0/i-19:0); CDP-DG(i-20:0/i-20:0); Coenzyme A; Cytidine monophosphate; Cytidine triphosphate; Dihydroxyacetone phosphate; Glycerol 3-phosphate; Hydrogen Ion; Isononadecanoyl-CoA; Lauroyl-CoA; LysoPA(12:0/0:0); NAD; NADH; PA(12:0/i-19:0); PG(16:0/16:0); PGP(12:0/i-19:0); Phosphate; Pyrophosphate; Water

## Reactions among these elements
1. Dihydroxyacetone phosphate + NADH => Glycerol 3-phosphate + NAD; catalysed by Glycerol-3-phosphate dehydrogenase [NAD(+)], cytoplasmic (GPD1)
2. Lauroyl-CoA + Glycerol 3-phosphate => Coenzyme A + LysoPA(12:0/0:0); catalysed by Glycerol-3-phosphate acyltransferase (GPAM), glycerol-3-phosphate acyltransferase

## References
PMID 16678169, PMID 21173190, PMID 22409430, PMID 16460752, PMID 24549054, PMID 7772607, PMID 14702039, PMID 17974005